Glycolysis / Gluconeogenesis in Shewanella baltica
Subsystem of Shewanella_baltica_A7_bc53__testmultiplegenomes_RAST_fbamodel_SEED_model (TheMEMOLab/SalmonMicrobialGenomeAtlas_SMGA), a genome-scale metabolic model of Shewanella baltica. It holds 17 reactions and 25 genes.
The model file names no subsystems; reactions are grouped by the subsystem or pathway that their identifiers have in BiGG, VMH, KEGG or MetaCyc, so a group may be only a fragment of its pathway.

1. ATP oxaloacetate carboxy lyase transphosphorylatingphosphoenolpyruvate forming (rxn00247_c0), EC 4.1.1.49
   ATP + Oxaloacetate -> ADP + CO2 + Phosphoenolpyruvate  (cytosol_0)
   Genes: Shewanella_baltica_A7_bc53__testmultiplegenomes.RAST.CDS.164

2. ATP pyruvate 2 O phosphotransferase (rxn00148_c0), EC 2.7.1.40
   ADP + Phosphoenolpyruvate + H+ -> ATP + Pyruvate  (cytosol_0)
   Genes: Shewanella_baltica_A7_bc53__testmultiplegenomes.RAST.CDS.2629

3. pyruvate thiamin diphosphate acetaldehydetransferase decarboxylating (rxn00011_c0), EC 1.2.4.1, 2.2.1.6, 4.1.1.1
   Pyruvate + TPP + H+ -> CO2 + 2-Hydroxyethyl-ThPP  (cytosol_0)
   Genes: ((Shewanella_baltica_A7_bc53__testmultiplegenomes.RAST.CDS.2239 or Shewanella_baltica_A7_bc53__testmultiplegenomes.RAST.CDS.4481) and (Shewanella_baltica_A7_bc53__testmultiplegenomes.RAST.CDS.2238 or Shewanella_baltica_A7_bc53__testmultiplegenomes.RAST.CDS.4480)) or Shewanella_baltica_A7_bc53__testmultiplegenomes.RAST.CDS.4399

4. 2-(alpha-Hydroxyethyl)thiamine diphosphate:lipoamide (rxn02342_c0), EC 1.2.4.1
   Lipoamide + 2-Hydroxyethyl-ThPP -> TPP + S-Acetyldihydrolipoamide  (cytosol_0)
   Genes: Shewanella_baltica_A7_bc53__testmultiplegenomes.RAST.CDS.4399

5. acetyl-CoA:enzyme N6-(dihydrolipoyl)lysine S-acetyltransferase (rxn01871_c0), EC 2.3.1.12
   CoA + S-Acetyldihydrolipoamide -> Acetyl-CoA + Dihydrolipoamide  (cytosol_0)
   Genes: Shewanella_baltica_A7_bc53__testmultiplegenomes.RAST.CDS.4398

6. 2 phospho D glycerate hydro lyase phosphoenolpyruvate forming (rxn00459_c0), EC 4.2.1.11
   2-Phospho-D-glycerate <-> H2O + Phosphoenolpyruvate  (cytosol_0)
   Genes: Shewanella_baltica_A7_bc53__testmultiplegenomes.RAST.CDS.1318

7. beta-D-Glucose 6-phosphate ketol-isomerase (rxn02380_c0), EC 5.3.1.9
   beta-D-Glucose 6-phosphate <-> D-fructose-6-phosphate  (cytosol_0)
   Genes: Shewanella_baltica_A7_bc53__testmultiplegenomes.RAST.CDS.3666

8. 2-Phospho-D-glycerate 2,3-phosphomutase (rxn01106_c0), EC 5.4.2.1, 5.4.2.11, 5.4.2.12
   2-Phospho-D-glycerate <-> 3-Phosphoglycerate  (cytosol_0)
   Genes: Shewanella_baltica_A7_bc53__testmultiplegenomes.RAST.CDS.52

9. ATP:3-phospho-D-glycerate 1-phosphotransferase (rxn01100_c0), EC 2.7.2.3
   ATP + 3-Phosphoglycerate <-> ADP + 1,3-Bisphospho-D-glycerate  (cytosol_0)
   Genes: Shewanella_baltica_A7_bc53__testmultiplegenomes.RAST.CDS.899

10. D-Glyceraldehyde-3-phosphate:NAD+ oxidoreductase(phosphorylating) (rxn00781_c0), EC 1.2.1.12, 1.2.1.59
   NAD + Phosphate + Glyceraldehyde3-phosphate <-> NADH + H+ + 1,3-Bisphospho-D-glycerate  (cytosol_0)
   Genes: Shewanella_baltica_A7_bc53__testmultiplegenomes.RAST.CDS.2599 or Shewanella_baltica_A7_bc53__testmultiplegenomes.RAST.CDS.567

11. D-Glyceraldehyde-3-phosphate:NADP+ oxidoreductase(phosphorylating) (rxn00782_c0), EC 1.2.1.13, 1.2.1.59
   NADPH + H+ + 1,3-Bisphospho-D-glycerate -> NADP + Phosphate + Glyceraldehyde3-phosphate  (cytosol_0)
   Genes: Shewanella_baltica_A7_bc53__testmultiplegenomes.RAST.CDS.2596

12. D glyceraldehyde 3 phosphate aldose ketose isomerase (rxn00747_c0), EC 5.3.1.1
   Glyceraldehyde3-phosphate <-> Glycerone-phosphate  (cytosol_0)
   Genes: Shewanella_baltica_A7_bc53__testmultiplegenomes.RAST.CDS.1192

13. Ethanol:NAD+ oxidoreductase (rxn00543_c0), EC 1.1.1.1, 1.1.1.71
   NAD + Ethanol <-> NADH + H+ + Acetaldehyde  (cytosol_0)
   Genes: Shewanella_baltica_A7_bc53__testmultiplegenomes.RAST.CDS.2254 or Shewanella_baltica_A7_bc53__testmultiplegenomes.RAST.CDS.1433 or Shewanella_baltica_A7_bc53__testmultiplegenomes.RAST.CDS.2774

14. Acetaldehyde:NAD+ oxidoreductase (rxn00506_c0), EC 1.2.1.3, 1.2.1.5
   H2O + NAD + Acetaldehyde -> NADH + Acetate + 2 H+  (cytosol_0)
   Genes: Shewanella_baltica_A7_bc53__testmultiplegenomes.RAST.CDS.276 or Shewanella_baltica_A7_bc53__testmultiplegenomes.RAST.CDS.3783

15. Acetate:CoA ligase (AMP-forming) (rxn00175_c0), EC 6.2.1.1
   ATP + CoA + Acetate -> PPi + AMP + Acetyl-CoA + H+  (cytosol_0)
   Genes: Shewanella_baltica_A7_bc53__testmultiplegenomes.RAST.CDS.2956

16. alpha-D-Glucose 1-phosphate 1,6-phosphomutase (rxn00704_c0), EC 5.4.2.2, 5.4.2.5
   Glucose-1-phosphate <-> D-glucose-6-phosphate  (cytosol_0)
   Genes: Shewanella_baltica_A7_bc53__testmultiplegenomes.RAST.CDS.2606

17. D glucose 1 epimerase (rxn01171_c0), EC 5.1.3.3
   D-Glucose <-> beta-D-Glucose  (cytosol_0)
   Genes: Shewanella_baltica_A7_bc53__testmultiplegenomes.RAST.CDS.4145 or Shewanella_baltica_A7_bc53__testmultiplegenomes.RAST.CDS.4146

Genes: Shewanella_baltica_A7_bc53__testmultiplegenomes.RAST.CDS.164, Shewanella_baltica_A7_bc53__testmultiplegenomes.RAST.CDS.4399, Shewanella_baltica_A7_bc53__testmultiplegenomes.RAST.CDS.2629, Shewanella_baltica_A7_bc53__testmultiplegenomes.RAST.CDS.2599, Shewanella_baltica_A7_bc53__testmultiplegenomes.RAST.CDS.567, Shewanella_baltica_A7_bc53__testmultiplegenomes.RAST.CDS.276, Shewanella_baltica_A7_bc53__testmultiplegenomes.RAST.CDS.3783, Shewanella_baltica_A7_bc53__testmultiplegenomes.RAST.CDS.3666, Shewanella_baltica_A7_bc53__testmultiplegenomes.RAST.CDS.1192, Shewanella_baltica_A7_bc53__testmultiplegenomes.RAST.CDS.4398, Shewanella_baltica_A7_bc53__testmultiplegenomes.RAST.CDS.899, Shewanella_baltica_A7_bc53__testmultiplegenomes.RAST.CDS.52, Shewanella_baltica_A7_bc53__testmultiplegenomes.RAST.CDS.2254, Shewanella_baltica_A7_bc53__testmultiplegenomes.RAST.CDS.1433, Shewanella_baltica_A7_bc53__testmultiplegenomes.RAST.CDS.2774, Shewanella_baltica_A7_bc53__testmultiplegenomes.RAST.CDS.2239, Shewanella_baltica_A7_bc53__testmultiplegenomes.RAST.CDS.4481, Shewanella_baltica_A7_bc53__testmultiplegenomes.RAST.CDS.2238, Shewanella_baltica_A7_bc53__testmultiplegenomes.RAST.CDS.4480, Shewanella_baltica_A7_bc53__testmultiplegenomes.RAST.CDS.1318, Shewanella_baltica_A7_bc53__testmultiplegenomes.RAST.CDS.2956, Shewanella_baltica_A7_bc53__testmultiplegenomes.RAST.CDS.2596, Shewanella_baltica_A7_bc53__testmultiplegenomes.RAST.CDS.2606, Shewanella_baltica_A7_bc53__testmultiplegenomes.RAST.CDS.4145, Shewanella_baltica_A7_bc53__testmultiplegenomes.RAST.CDS.4146